Transport, periplasmatic in Escherichia coli KTE210 (part 5 of 6)
Subsystem of AGORA2 Escherichia coli KTE210, a genome-scale metabolic model of Escherichia coli KTE210, version 2.01. It holds 1162 reactions.

775. manganese transport in via proton symport, periplasmatic (MNt2pp)
   H+ [periplasm] + Mn2+ [periplasm] -> H+ [cytosol] + Mn2+ [cytosol]

776. D-Mannitol diffusion extracellular to periplasm (MNLtex)
   D-Mannitol [extracellular space] <-> D-Mannitol [periplasm]

777. mannitol transport via PEP:Pyr PTS, periplasmatic (MNLptspp)
   D-Mannitol [periplasm] + Phosphoenolpyruvate [cytosol] -> D-Mannitol 1-phosphate [cytosol] + Pyruvate [cytosol]

778. 3-(n-Morpholino)Propanesulfonic Acid diffusion extracellular to periplasm (MOPStex)
   3-(n-Morpholino)Propanesulfonic Acid [extracellular space] <-> 3-(n-Morpholino)Propanesulfonic Acid [periplasm]

779. MOPS transport via ABC system, periplasmatic (MOPSabcpp)
   ATP [cytosol] + H2O [cytosol] + 3-(n-Morpholino)Propanesulfonic Acid [periplasm] -> ADP [cytosol] + H+ [cytosol] + 3-(n-Morpholino)Propanesulfonic Acid [cytosol] + phosphate [cytosol]

780. Menaquinone 7 secretion, periplasmatic (MQN7tepp)
   Menaquinone 7 [cytosol] -> Menaquinone 7 [periplasm]

781. Menaquinone 7 diffusion extracellular to periplasm (MQN7tex)
   Menaquinone 7 [extracellular space] <-> Menaquinone 7 [periplasm]

782. Morphine 3-Glucuronide diffusion extracellular to periplasm (MRPHN_3GLCtex)
   Morphine 3-Glucuronide [extracellular space] <-> Morphine 3-Glucuronide [periplasm]

783. Glucuronate transport in via proton symport Morphine 3-Glucuronide, periplasmatic (MRPHN_3GLCt2pp)
   H+ [periplasm] + Morphine 3-Glucuronide [periplasm] -> H+ [cytosol] + Morphine 3-Glucuronide [cytosol]

784. Morphine 6-Glucuronide diffusion extracellular to periplasm (MRPHN_6GLCtex)
   Morphine 6-Glucuronide [extracellular space] <-> Morphine 6-Glucuronide [periplasm]

785. Glucuronate transport in via proton symport Morphine 6-Glucuronide, periplasmatic (MRPHN_6GLCt2pp)
   H+ [periplasm] + Morphine 6-Glucuronide [periplasm] -> H+ [cytosol] + Morphine 6-Glucuronide [cytosol]

786. beta-glucuronidase reaction product export Morphine, periplasmatic (MRPHNtepp)
   Morphine [cytosol] -> Morphine [periplasm]

787. Morphine diffusion extracellular to periplasm (MRPHNtex)
   Morphine [extracellular space] <-> Morphine [periplasm]

788. methanesulfonate diffusion extracellular to periplasm (MSO3tex)
   methanesulfonate [extracellular space] <-> methanesulfonate [periplasm]

789. methanesulfonate transport via ABC system (periplasm), periplasmatic (MSO3abcpp)
   ATP [cytosol] + H2O [cytosol] + methanesulfonate [periplasm] -> ADP [cytosol] + H+ [cytosol] + methanesulfonate [cytosol] + phosphate [cytosol]

790. Transport of Thf, Extracellular , periplasmatic (MTHFTepp)
   5-Methyltetrahydrofolate [cytosol] -> 5-Methyltetrahydrofolate [periplasm]

791. Metronidazole Beta-D-Glucuronide diffusion extracellular to periplasm (MTZ_GLCtex)
   Metronidazole Beta-D-Glucuronide [extracellular space] <-> Metronidazole Beta-D-Glucuronide [periplasm]

792. Glucuronate transport in via proton symport Metronidazole Beta-D-Glucuronide, periplasmatic (MTZ_GLCt2pp)
   H+ [periplasm] + Metronidazole Beta-D-Glucuronide [periplasm] -> H+ [cytosol] + Metronidazole Beta-D-Glucuronide [cytosol]

793. beta-glucuronidase reaction product export Metronidazole, periplasmatic (MTZtepp)
   Metronidazole [cytosol] -> Metronidazole [periplasm]

794. Metronidazole diffusion extracellular to periplasm (MTZtex)
   Metronidazole [extracellular space] <-> Metronidazole [periplasm]

795. Sodium diffusion extracellular to periplasm (NA1tex)
   Sodium [extracellular space] <-> Sodium [periplasm]

796. Nicotinic acid transport by proton symport reversible, periplasmatic (NACt2rpp)
   H+ [cytosol] + Nicotinate [cytosol] <-> H+ [periplasm] + Nicotinate [periplasm]

797. Nicotinate diffusion extracellular to periplasm (NACtex)
   Nicotinate [extracellular space] <-> Nicotinate [periplasm]

798. Sodium Proton Antiporter (H:Na Is 1:1), periplasmatic (NAt3_1pp)
   H+ [periplasm] + Sodium [cytosol] <-> H+ [cytosol] + Sodium [periplasm]

799. Nicotinamide transport by proton symport reversible, periplasmatic (NCAMt2rpp)
   H+ [cytosol] + Nicotinamide [cytosol] <-> H+ [periplasm] + Nicotinamide [periplasm]

800. Nicotinamide diffusion extracellular to periplasm (NCAMtex)
   Nicotinamide [extracellular space] <-> Nicotinamide [periplasm]

801. Nitrosochloramphenicol diffusion extracellular to periplasm (NCHLPHNCLtex)
   Nitrosochloramphenicol [extracellular space] <-> Nitrosochloramphenicol [periplasm]

802. Transport of Ammonium ion, periplasmatic (NH4tbpp)
   Ammonium [periplasm] <-> Ammonium [cytosol]

803. Ammonium diffusion extracellular to periplasm (NH4tex)
   Ammonium [extracellular space] <-> Ammonium [periplasm]

804. NMN diffusion extracellular to periplasm (NMNtex)
   NMN [extracellular space] <-> NMN [periplasm]

805. NMN permease, periplasmatic (NMNPpp)
   NMN [periplasm] -> NMN [cytosol]

806. Nitrite diffusion extracellular to periplasm (NO2tex)
   Nitrite [extracellular space] <-> Nitrite [periplasm]

807. nitrite transport in via proton symport, irreversible, periplasmatic (NO2t2pp)
   H+ [periplasm] + Nitrite [periplasm] -> H+ [cytosol] + Nitrite [cytosol]

808. nitrate transport in via nitrite antiport, periplasmatic (NO3t7pp)
   Nitrite [cytosol] + Nitrate [periplasm] -> Nitrite [periplasm] + Nitrate [cytosol]

809. Nitrate diffusion extracellular to periplasm (NO3tex)
   Nitrate [extracellular space] <-> Nitrate [periplasm]

810. nitrate transport via ABC system, periplasmatic (NO3abcpp), EC 3.6.3.26
   ATP [cytosol] + H2O [cytosol] + Nitrate [periplasm] -> ADP [cytosol] + H+ [cytosol] + Nitrate [cytosol] + phosphate [cytosol]

811. nitrate transport in via proton symport, periplasmatic (NO3t2pp)
   H+ [periplasm] + Nitrate [periplasm] -> H+ [cytosol] + Nitrate [cytosol]

812. Nisoldipine (M5) Glucuronide diffusion extracellular to periplasm (NSLDP_M5_GLCtex)
   Nisoldipine (M5) Glucuronide [extracellular space] <-> Nisoldipine (M5) Glucuronide [periplasm]

813. Glucuronate transport in via proton symport Nisoldipine (M5) Glucuronide, periplasmatic (NSLDP_M5_GLCt2pp)
   H+ [periplasm] + Nisoldipine (M5) Glucuronide [periplasm] -> H+ [cytosol] + Nisoldipine (M5) Glucuronide [cytosol]

814. beta-glucuronidase reaction product export Nisoldipine (M5), periplasmatic (NSLDP_M5tepp)
   Nisoldipine (M5) [cytosol] -> Nisoldipine (M5) [periplasm]

815. Nisoldipine (M5) diffusion extracellular to periplasm (NSLDP_M5tex)
   Nisoldipine (M5) [extracellular space] <-> Nisoldipine (M5) [periplasm]

816. Norverapamil Glucuronide diffusion extracellular to periplasm (NVERP_GLCtex)
   Norverapamil Glucuronide [extracellular space] <-> Norverapamil Glucuronide [periplasm]

817. Glucuronate transport in via proton symport Norverapamil Glucuronide, periplasmatic (NVERP_GLCt2pp)
   H+ [periplasm] + Norverapamil Glucuronide [periplasm] -> H+ [cytosol] + Norverapamil Glucuronide [cytosol]

818. Norverapamil diffusion extracellular to periplasm (NVERPtex)
   Norverapamil [extracellular space] <-> Norverapamil [periplasm]

819. Nitrazepam, Benzalin, Neozepam diffusion extracellular to periplasm (NZPtex)
   Nitrazepam, Benzalin, Neozepam [extracellular space] <-> Nitrazepam, Benzalin, Neozepam [periplasm]

820. N-Hydroxylated Phenacetin Glucuronide diffusion extracellular to periplasm (N_OH_PHTN_GLCtex)
   N-Hydroxylated Phenacetin Glucuronide [extracellular space] <-> N-Hydroxylated Phenacetin Glucuronide [periplasm]

821. Glucuronate transport in via proton symport N-Hydroxylated Phenacetin Glucuronide, periplasmatic (N_OH_PHTN_GLCt2pp)
   N-Hydroxylated Phenacetin Glucuronide [periplasm] + H+ [periplasm] -> N-Hydroxylated Phenacetin Glucuronide [cytosol] + H+ [cytosol]

822. beta-glucuronidase reaction product export N-Hydroxylated Phenacetin, periplasmatic (N_OH_PHTNtepp)
   N-Hydroxylated Phenacetin [cytosol] -> N-Hydroxylated Phenacetin [periplasm]

823. N-Hydroxylated Phenacetin diffusion extracellular to periplasm (N_OH_PHTNtex)
   N-Hydroxylated Phenacetin [extracellular space] <-> N-Hydroxylated Phenacetin [periplasm]

824. O2 transport in via diffusion, periplasmatic (O2t5ipp)
   O2 [periplasm] -> O2 [cytosol]

825. O2 diffusion extracellular to periplasm (O2tex)
   O2 [extracellular space] <-> O2 [periplasm]

826. octadecanoate (n-C18:0) diffusion extracellular to periplasm (OCDCAtex)
   octadecanoate (n-C18:0) [extracellular space] <-> octadecanoate (n-C18:0) [periplasm]

827. Octadecanoate transport via proton symport, periplasmatic (OCDCAt2pp)
   H+ [periplasm] + octadecanoate (n-C18:0) [periplasm] -> H+ [cytosol] + octadecanoate (n-C18:0) [cytosol]

828. O-Desmethylepigalantamine Glucuronide diffusion extracellular to periplasm (ODSM_EGLTMN_GLCtex)
   O-Desmethylepigalantamine Glucuronide [extracellular space] <-> O-Desmethylepigalantamine Glucuronide [periplasm]

829. Glucuronate transport in via proton symport O-Desmethylepigalantamine Glucuronide, periplasmatic (ODSM_EGLTMN_GLCt2pp)
   H+ [periplasm] + O-Desmethylepigalantamine Glucuronide [periplasm] -> H+ [cytosol] + O-Desmethylepigalantamine Glucuronide [cytosol]

830. beta-glucuronidase reaction product export O-Desmethylepigalantamine, periplasmatic (ODSM_EGLTMNtepp)
   O-Desmethylepigalantamine [cytosol] -> O-Desmethylepigalantamine [periplasm]

831. O-Desmethylepigalantamine diffusion extracellular to periplasm (ODSM_EGLTMNtex)
   O-Desmethylepigalantamine [extracellular space] <-> O-Desmethylepigalantamine [periplasm]

832. O-Desmethylgalantamine Glucuronide diffusion extracellular to periplasm (ODSM_GLTMN_GLCtex)
   O-Desmethylgalantamine Glucuronide [extracellular space] <-> O-Desmethylgalantamine Glucuronide [periplasm]

833. Glucuronate transport in via proton symport O-Desmethylgalantamine Glucuronide, periplasmatic (ODSM_GLTMN_GLCt2pp)
   H+ [periplasm] + O-Desmethylgalantamine Glucuronide [periplasm] -> H+ [cytosol] + O-Desmethylgalantamine Glucuronide [cytosol]

834. beta-glucuronidase reaction product export O-Desmethylgalantamine, periplasmatic (ODSM_GLTMNtepp)
   O-Desmethylgalantamine [cytosol] -> O-Desmethylgalantamine [periplasm]

835. O-Desmethylgalantamine diffusion extracellular to periplasm (ODSM_GLTMNtex)
   O-Desmethylgalantamine [extracellular space] <-> O-Desmethylgalantamine [periplasm]

836. Etravarine Monohydroxylated Glucuronide (M7) diffusion extracellular to periplasm (OH_ETR_GLCtex)
   Etravarine Monohydroxylated Glucuronide (M7) [extracellular space] <-> Etravarine Monohydroxylated Glucuronide (M7) [periplasm]

837. Glucuronate transport in via proton symport Etravarine Monohydroxylated Glucuronide (M7), periplasmatic (OH_ETR_GLCt2pp)
   H+ [periplasm] + Etravarine Monohydroxylated Glucuronide (M7) [periplasm] -> H+ [cytosol] + Etravarine Monohydroxylated Glucuronide (M7) [cytosol]

838. beta-glucuronidase reaction product export Etravarine Monohydroxylated (M1  M2  M3), periplasmatic (OH_ETRtepp)
   Etravarine Monohydroxylated (M1, M2, M3) [cytosol] -> Etravarine Monohydroxylated (M1, M2, M3) [periplasm]

839. Etravarine Monohydroxylated (M1, M2, M3) diffusion extracellular to periplasm (OH_ETRtex)
   Etravarine Monohydroxylated (M1, M2, M3) [extracellular space] <-> Etravarine Monohydroxylated (M1, M2, M3) [periplasm]

840. Phenobarbital O-Glucuronide diffusion extracellular to periplasm (OH_PBL_GLCtex)
   Phenobarbital O-Glucuronide [extracellular space] <-> Phenobarbital O-Glucuronide [periplasm]

841. Glucuronate transport in via proton symport Phenobarbital O-Glucuronide, periplasmatic (OH_PBL_GLCt2pp)
   H+ [periplasm] + Phenobarbital O-Glucuronide [periplasm] -> H+ [cytosol] + Phenobarbital O-Glucuronide [cytosol]

842. beta-glucuronidase reaction product export P-Hydroxyphenobarbital, periplasmatic (OH_PBLtepp)
   P-Hydroxyphenobarbital [cytosol] -> P-Hydroxyphenobarbital [periplasm]

843. P-Hydroxyphenobarbital diffusion extracellular to periplasm (OH_PBLtex)
   P-Hydroxyphenobarbital [extracellular space] <-> P-Hydroxyphenobarbital [periplasm]

844. Oxalate secretion by diffusion, periplasmatic (OXAtepp)
   oxalate(2-) [cytosol] -> oxalate(2-) [periplasm]

845. oxalate(2-) diffusion extracellular to periplasm (OXAtex)
   oxalate(2-) [extracellular space] <-> oxalate(2-) [periplasm]

846. phenylacetate diffusion extracellular to periplasm (PACtex)
   phenylacetate [extracellular space] <-> phenylacetate [periplasm]

847. phenylacetate transport in via proton symporter, periplasmatic (PACt2rpp)
   H+ [periplasm] + phenylacetate [periplasm] <-> H+ [cytosol] + phenylacetate [cytosol]

848. Lead diffusion extracellular to periplasm (PBtex)
   Lead [extracellular space] <-> Lead [periplasm]

849. Lead (Pb+2) ABC transporter, periplasmatic (PBtpp)
   ATP [cytosol] + H2O [cytosol] + Lead [cytosol] -> ADP [cytosol] + H+ [cytosol] + Lead [periplasm] + phosphate [cytosol]

850. p-Cresol diffusion extracellular to periplasm (PCRESOLtex)
   p-Cresol [extracellular space] <-> p-Cresol [periplasm]

851. p-cresol transport via proton symport, periplasmatic (PCRESOLt2rpp)
   H+ [periplasm] + p-Cresol [periplasm] <-> H+ [cytosol] + p-Cresol [cytosol]

852. Protoheme diffusion extracellular to periplasm (PHEMEtex)
   Protoheme [extracellular space] <-> Protoheme [periplasm]

853. Heme transport via ABC system, periplasmatic (HEMEtipp)
   ATP [cytosol] + H2O [cytosol] + Protoheme [periplasm] -> ADP [cytosol] + H+ [cytosol] + Protoheme [cytosol] + phosphate [cytosol]

854. L-phenylalanine diffusion extracellular to periplasm (PHE_Ltex)
   L-phenylalanine [extracellular space] <-> L-phenylalanine [periplasm]

855. L-phenylalanine transport via proton symport, periplasmatic (PHEt2pp)
   H+ [periplasm] + L-phenylalanine [periplasm] -> H+ [cytosol] + L-phenylalanine [cytosol]

856. Transport of L-Phenylalanine  via Diffusion, periplasmatic (PHEtecpp)
   L-phenylalanine [periplasm] <-> L-phenylalanine [cytosol]

857. 3-(3-Hydroxyphenyl)Propionate Glucuronide diffusion extracellular to periplasm (PHPPA_GLCtex)
   3-(3-Hydroxyphenyl)Propionate Glucuronide [extracellular space] <-> 3-(3-Hydroxyphenyl)Propionate Glucuronide [periplasm]

858. Glucuronate transport in via proton symport 3-(3-Hydroxyphenyl)Propionate Glucuronide, periplasmatic (PHPPA_GLCt2pp)
   H+ [periplasm] + 3-(3-Hydroxyphenyl)Propionate Glucuronide [periplasm] -> H+ [cytosol] + 3-(3-Hydroxyphenyl)Propionate Glucuronide [cytosol]

859. beta-glucuronidase reaction product export 3-(3-hydroxyphenyl)propionate, periplasmatic (PHPPAtepp)
   p-hydroxyphenylpropionic acid [cytosol] -> p-hydroxyphenylpropionic acid [periplasm]

860. p-hydroxyphenylpropionic acid diffusion extracellular to periplasm (PHPPAtex)
   p-hydroxyphenylpropionic acid [extracellular space] <-> p-hydroxyphenylpropionic acid [periplasm]

861. Phenacetin Glucuronide diffusion extracellular to periplasm (PHTN_GLCtex)
   Phenacetin Glucuronide [extracellular space] <-> Phenacetin Glucuronide [periplasm]

862. Glucuronate transport in via proton symport Phenacetin Glucuronide, periplasmatic (PHTN_GLCt2pp)
   H+ [periplasm] + Phenacetin Glucuronide [periplasm] -> H+ [cytosol] + Phenacetin Glucuronide [cytosol]

863. Pimelate diffusion extracellular to periplasm (PIMEtex)
   Pimelate [extracellular space] <-> Pimelate [periplasm]

864. pimelate transport via diffusion, reversible, periplasmatic (PIMEtrpp)
   Pimelate [periplasm] <-> Pimelate [cytosol]

865. phosphate transport via ABC system, periplasmatic (PIabcpp)
   ATP [cytosol] + H2O [cytosol] + phosphate [periplasm] -> ADP [cytosol] + H+ [cytosol] + 2 phosphate [cytosol]

866. PIt6b irreversible, periplasmatic (PIt6bipp)
   H+ [periplasm] + phosphate [periplasm] -> H+ [cytosol] + phosphate [cytosol]

867. PIt7ir, periplasmatic (PIt7irpp)
   3 Sodium [periplasm] + phosphate [periplasm] -> 3 Sodium [cytosol] + phosphate [cytosol]

868. hydrogenphosphate diffusion extracellular to periplasm (PItex)
   phosphate [extracellular space] <-> phosphate [periplasm]

869. (R)-Pantothenate diffusion extracellular to periplasm (PNTO_Rtex)
   (R)-Pantothenate [extracellular space] <-> (R)-Pantothenate [periplasm]

870. Pantothenate sodium symporter, periplasmatic (PNTOt4pp)
   Sodium [periplasm] + (R)-Pantothenate [periplasm] -> Sodium [cytosol] + (R)-Pantothenate [cytosol]

871. Propionate transport via proton symport reversible, periplasmatic (PPAt2rpp)
   H+ [cytosol] + Propionate [cytosol] <-> H+ [periplasm] + Propionate [periplasm]

872. propionate diffusion extracellular to periplasm (PPAtex)
   Propionate [extracellular space] <-> Propionate [periplasm]

873. Diphosphate exporter, periplasmatic (PPItepp)
   Diphosphate [cytosol] -> Diphosphate [periplasm]

874. Diphosphate diffusion extracellular to periplasm (PPItex)
   Diphosphate [extracellular space] <-> Diphosphate [periplasm]

875. Phenylpropanoate diffusion extracellular to periplasm (PPPNtex)
   Phenylpropanoate [extracellular space] <-> Phenylpropanoate [periplasm]

876. 3-phenylpropionate transport via proton symport, reversible, periplasmatic (PPPNt2rpp)
   H+ [periplasm] + Phenylpropanoate [periplasm] <-> H+ [cytosol] + Phenylpropanoate [cytosol]

877. Probenecid Acyl Beta-D-Glucuronide diffusion extracellular to periplasm (PROB_GLCtex)
   Probenecid Acyl Beta-D-Glucuronide [extracellular space] <-> Probenecid Acyl Beta-D-Glucuronide [periplasm]

878. Glucuronate transport in via proton symport Probenecid Acyl Beta-D-Glucuronide, periplasmatic (PROB_GLCt2pp)
   H+ [periplasm] + Probenecid Acyl Beta-D-Glucuronide [periplasm] -> H+ [cytosol] + Probenecid Acyl Beta-D-Glucuronide [cytosol]

879. beta-glucuronidase reaction product export Probenecid, periplasmatic (PROBtepp)
   Probenecid [cytosol] -> Probenecid [periplasm]

880. Probenecid diffusion extracellular to periplasm (PROBtex)
   Probenecid [extracellular space] <-> Probenecid [periplasm]

881. Prontosil Glucuronide diffusion extracellular to periplasm (PRONT_GLCtex)
   Prontosil Glucuronide [extracellular space] <-> Prontosil Glucuronide [periplasm]

882. Glucuronate transport in via proton symport Prontosil Glucuronide, periplasmatic (PRONT_GLCt2pp)
   H+ [periplasm] + Prontosil Glucuronide [periplasm] -> H+ [cytosol] + Prontosil Glucuronide [cytosol]

883. beta-glucuronidase reaction product export Prontosil, periplasmatic (PRONTtepp)
   Prontosil [cytosol] -> Prontosil [periplasm]

884. Prontosil diffusion extracellular to periplasm (PRONTtex)
   Prontosil [extracellular space] <-> Prontosil [periplasm]

885. Propranolol Glucuronide diffusion extracellular to periplasm (PROPL_GLCtex)
   Propranolol Glucuronide [extracellular space] <-> Propranolol Glucuronide [periplasm]

886. Glucuronate transport in via proton symport Propranolol Glucuronide, periplasmatic (PROPL_GLCt2pp)
   H+ [periplasm] + Propranolol Glucuronide [periplasm] -> H+ [cytosol] + Propranolol Glucuronide [cytosol]

887. beta-glucuronidase reaction product export Propranolol, periplasmatic (PROPLtepp)
   Propranolol [cytosol] -> Propranolol [periplasm]

888. Propranolol diffusion extracellular to periplasm (PROPLtex)
   Propranolol [extracellular space] <-> Propranolol [periplasm]

889. L-proline diffusion extracellular to periplasm (PRO_Ltex)
   L-proline [extracellular space] <-> L-proline [periplasm]

890. Transport of Proline via Pat4, periplasmatic (PROPAT4tepp)
   L-proline [periplasm] <-> L-proline [cytosol]

891. L-proline transport via ABC system, periplasmatic (PROabcpp)
   ATP [cytosol] + H2O [cytosol] + L-proline [periplasm] -> ADP [cytosol] + H+ [cytosol] + phosphate [cytosol] + L-proline [cytosol]

892. L proline transport in via proton symport, periplasmatic (PROt2pp)
   H+ [periplasm] + L-proline [periplasm] -> H+ [cytosol] + L-proline [cytosol]

893. Na+/Proline-L Symporter, periplasmatic (PROt4pp)
   Sodium [periplasm] + L-proline [periplasm] -> Sodium [cytosol] + L-proline [cytosol]

894. Paroxetine Mii Glucuronide diffusion extracellular to periplasm (PRX_MII_GLCtex)
   Paroxetine Mii Glucuronide [extracellular space] <-> Paroxetine Mii Glucuronide [periplasm]

895. Glucuronate transport in via proton symport Paroxetine Mii Glucuronide, periplasmatic (PRX_MII_GLCt2pp)
   H+ [periplasm] + Paroxetine Mii Glucuronide [periplasm] -> H+ [cytosol] + Paroxetine Mii Glucuronide [cytosol]

896. beta-glucuronidase reaction product export Paroxetine Mii, periplasmatic (PRX_MIItepp)
   Paroxetine Mii [cytosol] -> Paroxetine Mii [periplasm]

897. Paroxetine Mii diffusion extracellular to periplasm (PRX_MIItex)
   Paroxetine Mii [extracellular space] <-> Paroxetine Mii [periplasm]

898. Paroxetine Mi Glucuronide diffusion extracellular to periplasm (PRX_MI_GLCtex)
   Paroxetine Mi Glucuronide [extracellular space] <-> Paroxetine Mi Glucuronide [periplasm]

899. Glucuronate transport in via proton symport Paroxetine Mi Glucuronide, periplasmatic (PRX_MI_GLCt2pp)
   H+ [periplasm] + Paroxetine Mi Glucuronide [periplasm] -> H+ [cytosol] + Paroxetine Mi Glucuronide [cytosol]

900. beta-glucuronidase reaction product export Paroxetine Mi, periplasmatic (PRX_MItepp)
   Paroxetine Mi [cytosol] -> Paroxetine Mi [periplasm]

901. Paroxetine Mi diffusion extracellular to periplasm (PRX_MItex)
   Paroxetine Mi [extracellular space] <-> Paroxetine Mi [periplasm]

902. pitavastatin-glucuronide diffusion extracellular to periplasm (PTVSTGLUCtex)
   pitavastatin-glucuronide [extracellular space] <-> pitavastatin-glucuronide [periplasm]

903. Glucuronate transport in via proton symport pitavastatin-glucuronide, periplasmatic (PTVSTGLUCt2pp)
   H+ [periplasm] + pitavastatin-glucuronide [periplasm] -> H+ [cytosol] + pitavastatin-glucuronide [cytosol]

904. beta-glucuronidase reaction product export pitavastatin, periplasmatic (PTVSTtepp)
   pitavastatin [cytosol] -> pitavastatin [periplasm]

905. pitavastatin diffusion extracellular to periplasm (PTVSTtex)
   pitavastatin [extracellular space] <-> pitavastatin [periplasm]

906. pravastatin glucuronide diffusion extracellular to periplasm (PVSGLUCtex)
   pravastatin glucuronide [extracellular space] <-> pravastatin glucuronide [periplasm]

907. Glucuronate transport in via proton symport pravastatin glucuronide, periplasmatic (PVSGLUCt2pp)
   H+ [periplasm] + pravastatin glucuronide [periplasm] -> H+ [cytosol] + pravastatin glucuronide [cytosol]

908. beta-glucuronidase reaction product export pravastatin, periplasmatic (PVStepp)
   pravastatin [cytosol] -> pravastatin [periplasm]

909. pravastatin diffusion extracellular to periplasm (PVStex)
   pravastatin [extracellular space] <-> pravastatin [periplasm]

910. Pyridoxamine diffusion extracellular to periplasm (PYDAMtex)
   Pyridoxamine [extracellular space] <-> Pyridoxamine [periplasm]

911. Pyridoxamine transport via ECF transporter, periplasmatic (PYDAMabcpp)
   ATP [cytosol] + H2O [cytosol] + Pyridoxamine [periplasm] -> ADP [cytosol] + H+ [cytosol] + phosphate [cytosol] + Pyridoxamine [cytosol]

912. Pyridoxine diffusion extracellular to periplasm (PYDXNtex)
   Pyridoxine [extracellular space] <-> Pyridoxine [periplasm]

913. Pyridoxine transport via ECF transporter, periplasmatic (PYDXNabcpp)
   ATP [cytosol] + H2O [cytosol] + Pyridoxine [periplasm] -> ADP [cytosol] + H+ [cytosol] + phosphate [cytosol] + Pyridoxine [cytosol]

914. Pyridoxal diffusion extracellular to periplasm (PYDXtex)
   Pyridoxal [extracellular space] <-> Pyridoxal [periplasm]

915. Pyridoxal transport via ECF transporter, periplasmatic (PYDXabcpp)
   ATP [cytosol] + H2O [cytosol] + Pyridoxal [periplasm] -> ADP [cytosol] + H+ [cytosol] + phosphate [cytosol] + Pyridoxal [cytosol]

916. Lactam N-Glucuronide Of R406 diffusion extracellular to periplasm (R406_GLCtex)
   Lactam N-Glucuronide Of R406 [extracellular space] <-> Lactam N-Glucuronide Of R406 [periplasm]

917. Glucuronate transport in via proton symport Lactam N-Glucuronide Of R406, periplasmatic (R406_GLCt2pp)
   H+ [periplasm] + Lactam N-Glucuronide Of R406 [periplasm] -> H+ [cytosol] + Lactam N-Glucuronide Of R406 [cytosol]

918. beta-glucuronidase reaction product export R406, periplasmatic (R406tepp)
   R406 [cytosol] -> R406 [periplasm]

919. R406 diffusion extracellular to periplasm (R406tex)
   R406 [extracellular space] <-> R406 [periplasm]

920. Glucuronide R529 diffusion extracellular to periplasm (R529_GLCtex)
   Glucuronide R529 [extracellular space] <-> Glucuronide R529 [periplasm]

921. Glucuronate transport in via proton symport Glucuronide R529, periplasmatic (R529_GLCt2pp)
   H+ [periplasm] + Glucuronide R529 [periplasm] -> H+ [cytosol] + Glucuronide R529 [cytosol]

922. beta-glucuronidase reaction product export R529, periplasmatic (R529tepp)
   R529 [cytosol] -> R529 [periplasm]

923. R529 diffusion extracellular to periplasm (R529tex)
   R529 [extracellular space] <-> R529 [periplasm]

924. R788 (Fostamatinib) diffusion extracellular to periplasm (R788tex)
   R788 (Fostamatinib) [extracellular space] <-> R788 (Fostamatinib) [periplasm]

925. regorafenib-N-?î?Ö-glucuronide diffusion extracellular to periplasm (REGFNB_GLCtex)
   regorafenib-N-ß-glucuronide [extracellular space] <-> regorafenib-N-ß-glucuronide [periplasm]

926. Glucuronate transport in via proton symport regorafenib-glucuronide, periplasmatic (REGFNB_GLCt2pp)
   H+ [periplasm] + regorafenib-N-ß-glucuronide [periplasm] -> H+ [cytosol] + regorafenib-N-ß-glucuronide [cytosol]

927. beta-glucuronidase reaction product export regorafenib, periplasmatic (REGFNBtepp)
   Regorafenib [cytosol] -> Regorafenib [periplasm]

928. Regorafenib diffusion extracellular to periplasm (REGFNBtex)
   Regorafenib [extracellular space] <-> Regorafenib [periplasm]

929. Repaglinide Acyl-Beta-D-Glucuronide diffusion extracellular to periplasm (REP_GLCtex)
   Repaglinide Acyl-Beta-D-Glucuronide [extracellular space] <-> Repaglinide Acyl-Beta-D-Glucuronide [periplasm]

930. Glucuronate transport in via proton symport Repaglinide Acyl-Beta-D-Glucuronide, periplasmatic (REP_GLCt2pp)
   H+ [periplasm] + Repaglinide Acyl-Beta-D-Glucuronide [periplasm] -> H+ [cytosol] + Repaglinide Acyl-Beta-D-Glucuronide [cytosol]

931. beta-glucuronidase reaction product export Repaglinide, periplasmatic (REPtepp)
   Repaglinide [cytosol] -> Repaglinide [periplasm]

932. Repaglinide diffusion extracellular to periplasm (REPtex)
   Repaglinide [extracellular space] <-> Repaglinide [periplasm]

933. Riboflavin diffusion extracellular to periplasm (RIBFLVtex)
   Riboflavin [extracellular space] <-> Riboflavin [periplasm]

934. riboflavin transport in via proton symport reversible, periplasmatic (RIBFLVt2rpp)
   H+ [periplasm] + Riboflavin [periplasm] <-> H+ [cytosol] + Riboflavin [cytosol]

935. D-ribose diffusion extracellular to periplasm (RIB_Dtex)
   D-ribose [extracellular space] <-> D-ribose [periplasm]

936. D-ribose transport via ABC system, periplasmatic (RIBabcpp), EC 3.6.3.17
   ATP [cytosol] + H2O [cytosol] + D-ribose [periplasm] -> ADP [cytosol] + H+ [cytosol] + phosphate [cytosol] + D-ribose [cytosol]

937. D-ribose transport out via ABC system, periplasmatic (RIBABCtepp)
   ATP [cytosol] + H2O [cytosol] + D-ribose [cytosol] -> ADP [cytosol] + H+ [cytosol] + phosphate [cytosol] + D-ribose [periplasm]

938. L-Rhamnose diffusion extracellular to periplasm (RMNtex)
   L-Rhamnose [extracellular space] <-> L-Rhamnose [periplasm]

939. L-rhamnose transport via proton symport, periplasmatic (RMNt2pp)
   H+ [periplasm] + L-Rhamnose [periplasm] <-> H+ [cytosol] + L-Rhamnose [cytosol]

940. SKF 104557 Carbamyl Glucuronide diffusion extracellular to periplasm (RPN_104557_CB_GLCtex)
   SKF 104557 Carbamyl Glucuronide [extracellular space] <-> SKF 104557 Carbamyl Glucuronide [periplasm]

941. Glucuronate transport in via proton symport SKF 104557 Carbamyl Glucuronide, periplasmatic (RPN_104557_CB_GLCt2pp)
   H+ [periplasm] + SKF 104557 Carbamyl Glucuronide [periplasm] -> H+ [cytosol] + SKF 104557 Carbamyl Glucuronide [cytosol]

942. beta-glucuronidase reaction product export SKF 104557  (N-Despropyl Ropinirole), periplasmatic (RPN_104557tepp)
   SKF 104557 (N-Despropyl Ropinirole) [cytosol] -> SKF 104557 (N-Despropyl Ropinirole) [periplasm]

943. SKF 104557  (N-Despropyl Ropinirole) diffusion extracellular to periplasm (RPN_104557tex)
   SKF 104557 (N-Despropyl Ropinirole) [extracellular space] <-> SKF 104557 (N-Despropyl Ropinirole) [periplasm]

944. SKF 96990 Glucuronide diffusion extracellular to periplasm (RPN_96990_GLCtex)
   SKF 96990 Glucuronide [extracellular space] <-> SKF 96990 Glucuronide [periplasm]

945. Glucuronate transport in via proton symport SKF 96990 Glucuronide, periplasmatic (RPN_96990_GLCt2pp)
   H+ [periplasm] + SKF 96990 Glucuronide [periplasm] -> H+ [cytosol] + SKF 96990 Glucuronide [cytosol]

946. beta-glucuronidase reaction product export SKF 96990, periplasmatic (RPN_96990tepp)
   SKF 96990 [cytosol] -> SKF 96990 [periplasm]

947. SKF 96990 diffusion extracellular to periplasm (RPN_96990tex)
   SKF 96990 [extracellular space] <-> SKF 96990 [periplasm]

948. SKF 89124 Glucuronide diffusion extracellular to periplasm (RPN_OH_GLCtex)
   SKF 89124 Glucuronide [extracellular space] <-> SKF 89124 Glucuronide [periplasm]

949. Glucuronate transport in via proton symport SKF 89124 Glucuronide, periplasmatic (RPN_OH_GLCt2pp)
   H+ [periplasm] + SKF 89124 Glucuronide [periplasm] -> H+ [cytosol] + SKF 89124 Glucuronide [cytosol]

950. beta-glucuronidase reaction product export Hydroxy Ropinirole, periplasmatic (RPN_OHtepp)
   Hydroxy Ropinirole [cytosol] -> Hydroxy Ropinirole [periplasm]

951. Hydroxy Ropinirole diffusion extracellular to periplasm (RPN_OHtex)
   Hydroxy Ropinirole [extracellular space] <-> Hydroxy Ropinirole [periplasm]

952. rosuvastatin-glucuronide diffusion extracellular to periplasm (RSVGLUCtex)
   rosuvastatin-glucuronide [extracellular space] <-> rosuvastatin-glucuronide [periplasm]

953. Glucuronate transport in via proton symport rosuvastatin-glucuronide, periplasmatic (RSVGLUCt2pp)
   H+ [periplasm] + rosuvastatin-glucuronide [periplasm] -> H+ [cytosol] + rosuvastatin-glucuronide [cytosol]

954. beta-glucuronidase reaction product export rosuvastatin, periplasmatic (RSVtepp)
   rosuvastatin [cytosol] -> rosuvastatin [periplasm]

955. rosuvastatin diffusion extracellular to periplasm (RSVtex)
   rosuvastatin [extracellular space] <-> rosuvastatin [periplasm]

956. R-6-Hydroxywarfarin Glucuronate diffusion extracellular to periplasm (R_6OH_WARF_GLCtex)
   R-6-Hydroxywarfarin Glucuronate [extracellular space] <-> R-6-Hydroxywarfarin Glucuronate [periplasm]

957. Glucuronate transport in via proton symport R-6-Hydroxywarfarin Glucuronate, periplasmatic (R_6OH_WARF_GLCt2pp)
   R-6-Hydroxywarfarin Glucuronate [periplasm] + H+ [periplasm] -> R-6-Hydroxywarfarin Glucuronate [cytosol] + H+ [cytosol]

958. beta-glucuronidase reaction product export R-6-Hydroxywarfarin, periplasmatic (R_6OH_WARFtepp)
   R-6-Hydroxywarfarin [cytosol] -> R-6-Hydroxywarfarin [periplasm]

959. R-6-Hydroxywarfarin diffusion extracellular to periplasm (R_6OH_WARFtex)
   R-6-Hydroxywarfarin [extracellular space] <-> R-6-Hydroxywarfarin [periplasm]

960. R-7-Hydroxy Warfarin Glucuronate diffusion extracellular to periplasm (R_7OH_WARF_GLCtex)
   R-7-Hydroxy Warfarin Glucuronate [extracellular space] <-> R-7-Hydroxy Warfarin Glucuronate [periplasm]

961. Glucuronate transport in via proton symport R-7-Hydroxy Warfarin Glucuronate, periplasmatic (R_7OH_WARF_GLCt2pp)
   R-7-Hydroxy Warfarin Glucuronate [periplasm] + H+ [periplasm] -> R-7-Hydroxy Warfarin Glucuronate [cytosol] + H+ [cytosol]

962. beta-glucuronidase reaction product export R-7-Hydroxywarfarin, periplasmatic (R_7OH_WARFtepp)
   R-7-Hydroxywarfarin [cytosol] -> R-7-Hydroxywarfarin [periplasm]

963. R-7-Hydroxywarfarin diffusion extracellular to periplasm (R_7OH_WARFtex)
   R-7-Hydroxywarfarin [extracellular space] <-> R-7-Hydroxywarfarin [periplasm]

964. R-8-Hydroxywarfarin Glucuronate diffusion extracellular to periplasm (R_8OH_WARF_GLCtex)
   R-8-Hydroxywarfarin Glucuronate [extracellular space] <-> R-8-Hydroxywarfarin Glucuronate [periplasm]

965. Glucuronate transport in via proton symport R-8-Hydroxywarfarin Glucuronate, periplasmatic (R_8OH_WARF_GLCt2pp)
   R-8-Hydroxywarfarin Glucuronate [periplasm] + H+ [periplasm] -> R-8-Hydroxywarfarin Glucuronate [cytosol] + H+ [cytosol]

966. beta-glucuronidase reaction product export R-8-Hydroxywarfarin, periplasmatic (R_8OH_WARFtepp)
   R-8-Hydroxywarfarin [cytosol] -> R-8-Hydroxywarfarin [periplasm]

967. R-8-Hydroxywarfarin diffusion extracellular to periplasm (R_8OH_WARFtex)
   R-8-Hydroxywarfarin [extracellular space] <-> R-8-Hydroxywarfarin [periplasm]

968. Salicin diffusion extracellular to periplasm (SALCNtex)
   Salicin [extracellular space] <-> Salicin [periplasm]

969. salicin transport via PEP:Pyr PTS, periplasmatic (SALCptspp)
   Phosphoenolpyruvate [cytosol] + Salicin [periplasm] -> Pyruvate [cytosol] + Salicin 6-phosphate [cytosol]

970. D-glucitol diffusion extracellular to periplasm (SBT_Dtex)
   D-glucitol [extracellular space] <-> D-glucitol [periplasm]

971. D sorbitol transport via PEPPyr PTS, periplasmatic (SBTptspp)
   Phosphoenolpyruvate [cytosol] + D-glucitol [periplasm] -> Pyruvate [cytosol] + D-Sorbitol 6-phosphate [cytosol]

972. beta-glucuronidase reaction product export Sb-611855 (Intermediate Of M3), periplasmatic (SB_611855tepp)
   Sb-611855 (Intermediate Of M3) [cytosol] -> Sb-611855 (Intermediate Of M3) [periplasm]

973. Sb-611855 (Intermediate Of M3) diffusion extracellular to periplasm (SB_611855tex)
   Sb-611855 (Intermediate Of M3) [extracellular space] <-> Sb-611855 (Intermediate Of M3) [periplasm]

974. beta-glucuronidase reaction product export Sb_Y (Intermediate Of M4), periplasmatic (SB_Ytepp)
   Sb_Y (Intermediate Of M4) [cytosol] -> Sb_Y (Intermediate Of M4) [periplasm]

975. Sb_Y (Intermediate Of M4) diffusion extracellular to periplasm (SB_Ytex)
   Sb_Y (Intermediate Of M4) [extracellular space] <-> Sb_Y (Intermediate Of M4) [periplasm]

976. SCH 488128 diffusion extracellular to periplasm (SCH_488128tex)
   SCH 488128 [extracellular space] <-> SCH 488128 [periplasm]

977. Glucuronate transport in via proton symport SCH 488128, periplasmatic (SCH_488128t2pp)
   H+ [periplasm] + SCH 488128 [periplasm] -> H+ [cytosol] + SCH 488128 [cytosol]

978. SCH 57871 Glucuronide diffusion extracellular to periplasm (SCH_57871_GLCtex)
   SCH 57871 Glucuronide [extracellular space] <-> SCH 57871 Glucuronide [periplasm]